Propanoate metabolism in Acinetobacter baumannii OIFC098
Subsystem of AGORA2 Acinetobacter baumannii OIFC098, a genome-scale metabolic model of Acinetobacter baumannii OIFC098, version 2.01. It holds 8 reactions and 11 genes.

1. Acetoacetyl Coenzyme A:Acetate Coa-Transferase, EC 6.2.1.16
   Acetoacetate + ATP + Coenzyme A → Acetoacetyl-CoA + AMP + Diphosphate  (cytosol)
   Genes: (ACIN5098_RS18635 or ACIN5098_RS20675) or (unknown gene and (ACIN5098_RS20675 or ACIN5098_RS20050 or ACIN5098_RS21925 or ACIN5098_RS18635))

2. Acetate Coenzyme A Ligase (ADP-Forming), EC 6.2.1.13
   ATP + Coenzyme A + Propionate → ADP + hydrogenphosphate + Propanoyl-CoA  (cytosol)
   Genes: ACIN5098_RS07150 and unknown gene

3. 2-Methylcitrate Synthase, EC 2.3.3.5
   Water + Oxaloacetate + Propanoyl-CoA → 2-methylcitrate(3-) + Coenzyme A + proton  (cytosol)
   Genes: ACIN5098_RS15085

4. 2-methylcitrate dehydratase, EC 4.2.1.79
   2-methylcitrate(3-) → (Z)-but-2-ene-1,2,3-tricarboxylate + Water  (cytosol)
   Genes: ACIN5098_RS15080

5. 2-Methylisocitrate Dehydratase, EC 4.2.1.99
   (Z)-but-2-ene-1,2,3-tricarboxylate + Water ⇌ (2S,3R)-3-hydroxybutane-1,2,3-tricarboxylate  (cytosol)
   Genes: ACIN5098_RS18165

6. methylisocitrate lyase, EC 4.1.3.30
   (2S,3R)-3-hydroxybutane-1,2,3-tricarboxylate ⇌ Pyruvate + Succinate  (cytosol)
   Genes: ACIN5098_RS15090

7. Phosphate acetyltransferase, EC 2.3.1.8
   hydrogenphosphate + Propanoyl-CoA → Coenzyme A + Propanoyl phosphate  (cytosol)
   Genes: ACIN5098_RS13415

8. Propionate kinase, EC 2.7.2.1
   ADP + Propanoyl phosphate ⇌ ATP + Propionate  (cytosol)
   Genes: ACIN5098_RS13420

Genes: ACIN5098_RS18635, ACIN5098_RS20675, ACIN5098_RS20050, ACIN5098_RS21925, ACIN5098_RS07150, ACIN5098_RS15080, ACIN5098_RS15090, ACIN5098_RS15085, ACIN5098_RS18165, ACIN5098_RS13420, ACIN5098_RS13415